1282.4634 (emmamglass/Bacterial_Pathogens_GENRE_Database): Biosynthesis of type II polyketide products
Organism: Staphylococcus epidermidis
3 reactions and 1 gene.
The model file names no subsystems; reactions are grouped by the subsystem or pathway that their identifiers have in BiGG, VMH, KEGG or MetaCyc, so a group may be only a fragment of its pathway.
The model names genes by KEGG entries, such as stre:GZL_08371. These are probably homologs, not this organism's own genes.

1. R09307
   (S)-Hemiketal => (S)-4-(3'-acetyl-5'-hydroxy-4'-oxo-1',4'-dihydronapthalen-2'-yl)-3-hydroxybutanoate  (cytosol)
   Genes: stre:GZL_08371

2. R09306, EC 1.1.1.-
   Octaketide bicyclic intermediate + NADPH + H+ <=> (S)-4-(3'-acetyl-5'-hydroxy-4'-oxo-1',4'-dihydronapthalen-2'-yl)-3-hydroxybutanoate + NADP  (cytosol)
   Genes: stre:GZL_08371

3. R09308, EC 4.2.1.-
   (S)-Hemiketal => (S)-DNPA + H2O  (cytosol)
   Genes: stre:GZL_08371